# Degradation of flavonoids - Sphingomonas sp. M1-B02
KEGG pathway spmb00946
Organism: Sphingomonas sp. M1-B02 (Prokaryotes > Bacteria > Alphaproteobacteria > Sphingomonas)
Projected from a reference pathway through KEGG orthologs, so not all of it need apply to this organism.
Only part of this genome's gene assignments is listed here.
Class: Metabolism > Biosynthesis of other secondary metabolites

[Reactions]
- Daidzin => Daidzein. Daidzin + H2O <=> Daidzein + beta-D-Glucose (R13051, EC 3.2.1.21). Catalysed by beta-glucosidase: OKW87_10365.
- Genistin => Genistein. Genistin + H2O <=> Genistein + beta-D-Glucose (R13052, EC 3.2.1.21). Catalysed by beta-glucosidase: OKW87_10365.
- Isoquercitrin => Quercetin. Isoquercitrin + H2O <=> Quercetin + beta-D-Glucose (R13065, EC 3.2.1.21). Catalysed by beta-glucosidase: OKW87_10365.
- Naringenin 7-O-beta-D-glucoside => Naringenin. Naringenin 7-O-beta-D-glucoside + H2O <=> Naringenin + beta-D-Glucose (R13081, EC 3.2.1.21). Catalysed by beta-glucosidase: OKW87_10365.
